One carbon pool by folate in Lactobacillus jensenii
Subsystem of KBase model GCF_001936235.1, a genome-scale metabolic model of Lactobacillus jensenii. It holds 7 reactions and 4 genes.
The model file names no subsystems; reactions are grouped by the subsystem or pathway that their identifiers have in BiGG, VMH, KEGG or MetaCyc, so a group may be only a fragment of its pathway.

reaction | equation | compartment | EC | gene rule | PMID
5,10-methylenetetrahydrofolate:NADP+ oxidoreductase | NADP + 5-10-Methylenetetrahydrofolate ⇌ NADPH + 5-10-Methenyltetrahydrofolate | cytosol | 1.5.1.5 | BUE77_RS03605 | -
5,10-Methenyltetrahydrofolate 5-hydrolase(decyclizing) | H2O + 5-10-Methenyltetrahydrofolate ⇌ H+ + 10-Formyltetrahydrofolate | cytosol | 3.5.4.9 | BUE77_RS05025 or BUE77_RS03605 | -
Formate:tetrahydrofolate ligase (ADP-forming) | ATP + Formate + Tetrahydrofolate ⇌ ADP + Phosphate + 10-Formyltetrahydrofolate | cytosol | 6.3.4.3 | BUE77_RS05025 | -
5-Formyltetrahydrofolate cyclo-ligase (ADP-forming) | ATP + 5-Formyltetrahydrofolate → ADP + Phosphate + 5-10-Methenyltetrahydrofolate | cytosol | 6.3.3.2 | BUE77_RS06285 | -
5,6,7,8-Tetrahydrofolate:NADP+ oxidoreductase | NADP + Tetrahydrofolate ⇌ NADPH + H+ + Dihydrofolate | cytosol | 1.5.1.3 | BUE77_RS04120 | -
Dihydrofolate:NADP+ oxidoreductase | NADP + Dihydrofolate ⇌ NADPH + H+ + Folate | cytosol | 1.5.1.3 | BUE77_RS04120 | -
5-methyltetrahydrofolate:NADP+ oxidoreductase | NADPH + H+ + 5-10-Methylenetetrahydrofolate → NADP + 5-Methyltetrahydrofolate | cytosol | 1.5.1.20 | - | -